Path2Models BMID000000141747: Pyrimidine metabolism
Organism: Prochlorococcus marinus (strain MIT 9301)
60 reactions and 38 genes.
The model assigns no subsystems; reactions are grouped by the KEGG pathway of their KEGG reaction, so a group may be only a fragment of its pathway. Arrows are two-way because the pipeline did not curate directions.

1. ATP:UMP phosphotransferase, EC 2.7.4.14, 2.7.4.22, 2.7.4.25, 2.7.4.4
   UDP + ADP <-> ATP + UMP(2-)  (intracellular)
   Genes: P9301_05481 or P9301_17821

2. UMP:diphosphate phospho-alpha-D-ribosyltransferase, EC 2.4.2.9
   uracil + 5-phosphoribosyl diphosphate <-> diphosphate(3-) + UMP(2-)  (intracellular)
   Genes: P9301_08361 or P9301_16231

3. Orotidine-5'-phosphate:diphosphate phospho-alpha-D-ribosyl-transferase, EC 2.4.2.10
   orotate + 5-phosphoribosyl diphosphate <-> diphosphate(3-) + orotidine 5'-phosphate(3-)  (intracellular)
   Genes: P9301_02991

4. orotidine-5'-phosphate carboxy-lyase (UMP-forming), EC 4.1.1.23
   H(+) + orotidine 5'-phosphate(3-) <-> CO(2) + UMP(2-)  (intracellular)
   Genes: P9301_15141

5. ATP:uridine 5'-phosphotransferase, EC 2.7.1.48
   H(+) + ADP + UMP(2-) <-> uridine + ATP  (intracellular)
   Genes: P9301_10701

6. UTP:uridine 5'-phosphotransferase, EC 2.7.1.48
   2 H(+) + UDP + UMP(2-) <-> UTP (3-) + uridine  (intracellular)
   Genes: P9301_10701

7. GTP:uridine 5'-phosphotransferase, EC 2.7.1.48
   H(+) + uridine + GTP <-> H(+) + GDP(2-) + UMP(2-)  (intracellular)
   Genes: P9301_10701

8. GTP:cytidine 5'-phosphotransferase, EC 2.7.1.-, 2.7.1.48
   H(+) + cytidine + GTP <-> H(+) + GDP(2-) + CMP  (intracellular)
   Genes: P9301_10701

9. ITP:uridine 5'-phosphotransferase, EC 2.7.1.48
   2 H(+) + UMP(2-) + IDP <-> uridine + ITP(3-)  (intracellular)
   Genes: P9301_10701

10. ITP:cytidine 5'-phosphotransferase, EC 2.7.1.48
   2 H(+) + CMP + IDP <-> cytidine + ITP(3-)  (intracellular)
   Genes: P9301_10701

11. ATP:cytidine 5'-phosphotransferase, EC 2.7.1.-, 2.7.1.48, 2.7.1.76
   H(+) + CMP + ADP <-> ATP + cytidine  (intracellular)
   Genes: P9301_10701

12. UTP:cytidine 5'-phosphotransferase, EC 2.7.1.48
   2 H(+) + UDP + CMP <-> UTP (3-) + cytidine  (intracellular)
   Genes: P9301_10701

13. dATP:cytidine 5'-phosphotransferase, EC 2.7.1.48
   H(+) + CMP + dADP <-> dATP + cytidine  (intracellular)
   Genes: P9301_10701

14. dGTP:cytidine 5'-phosphotransferase, EC 2.7.1.48
   2 H(+) + CMP + dGDP <-> cytidine + dGTP(3-)  (intracellular)
   Genes: P9301_10701

15. dTTP:cytidine 5'-phosphotransferase, EC 2.7.1.48
   2 H(+) + dTDP + CMP <-> cytidine + dTTP(3-)  (intracellular)
   Genes: P9301_10701

16. dCTP:cytidine 5'-phosphotransferase, EC 2.7.1.48
   2 H(+) + CMP + dCDP <-> cytidine + dCTP(3-)  (intracellular)
   Genes: P9301_10701

17. dUTP:cytidine 5'-phosphotransferase, EC 2.7.1.48
   2 H(+) + CMP + dUDP <-> cytidine + dUTP(3-)  (intracellular)
   Genes: P9301_10701

18. Cytidine-5'-monophosphate phosphohydrolase, EC 3.1.3.1, 3.1.3.2, 3.1.3.5
   H2O + CMP <-> cytidine + phosphate  (intracellular)
   Genes: P9301_14561

19. dUTP:uridine 5'-phosphotransferase, EC 2.7.1.48
   2 H(+) + dUDP + UMP(2-) <-> uridine + dUTP(3-)  (intracellular)
   Genes: P9301_10701

20. dCTP aminohydrolase, EC 3.5.4.13, 3.5.4.14
   H(+) + H2O + dCTP(3-) <-> NH4(+) + dUTP(3-)  (intracellular)
   Genes: P9301_02671

21. ATP:dUDP phosphotransferase, EC 2.7.4.6
   H(+) + ATP + dUDP <-> dUTP(3-) + ADP  (intracellular)
   Genes: P9301_00491

22. dUTP nucleotidohydrolase, EC 3.6.1.19, 3.6.1.23
   H2O + dUTP(3-) <-> H(+) + diphosphate(3-) + dUMP  (intracellular)
   Genes: P9301_03031 or P9301_18751

23. 5,10-methylenetetrahydrofolate,NADPH:dUMP C-methyltransferase, EC 2.1.1.148
   H(+) + (6R)-5,10-methylenetetrahydrofolate + dUMP + NADPH <-> dTMP + NADP(+) + (6S)-5,6,7,8-tetrahydrofolate  (intracellular)
   Genes: P9301_02661

24. ATP:dTMP phosphotransferase, EC 2.7.4.12, 2.7.4.9
   dTDP + ADP <-> dTMP + ATP  (intracellular)
   Genes: P9301_01491

25. Thymidylate 5'-phosphohydrolase, EC 3.1.3.35, 3.1.3.5
   H2O + dTMP <-> thymidine + phosphate  (intracellular)
   Genes: P9301_14561

26. NADPH:oxidized-thioredoxin oxidoreductase, EC 1.6.4.5, 1.8.1.9
   H(+) + thioredoxin disulfide + NADPH <-> thioredoxin + NADP(+)  (intracellular)
   Genes: P9301_02311 or P9301_13401

27. 2'-Deoxyuridine 5'-diphosphate:oxidized-thioredoxin 2'-oxidoreductase, EC 1.17.4.1
   thioredoxin + UDP <-> thioredoxin disulfide + H2O + dUDP  (intracellular)
   Genes: P9301_07141

28. ATP:dUMP phosphotransferase, EC 2.7.4.14, 2.7.4.22, 2.7.4.25, 2.7.4.4, 2.7.4.9, 2.7.4.-
   dUDP + ADP <-> dUMP + ATP  (intracellular)
   Genes: P9301_01491

29. 2'-Deoxycytidine diphosphate:oxidized-thioredoxin 2'-oxidoreductase, EC 1.17.4.1
   thioredoxin + CDP <-> thioredoxin disulfide + H2O + dCDP  (intracellular)
   Genes: P9301_07141

30. dCTP:uridine 5'-phosphotransferase, EC 2.7.1.48
   2 H(+) + dCDP + UMP(2-) <-> uridine + dCTP(3-)  (intracellular)
   Genes: P9301_10701

31. ATP:dCDP phosphotransferase, EC 2.7.4.6
   H(+) + ATP + dCDP <-> dCTP(3-) + ADP  (intracellular)
   Genes: P9301_00491

32. Deoxycytidine triphosphate:DNA deoxynucleotidyltransferase (DNA-directed), EC 2.7.7.7
   diphosphate(3-) + DNA <-> dCTP(3-) + DNA  (intracellular)
   Genes: P9301_00001 or P9301_01481 or P9301_06471 or P9301_09131 or P9301_13291 or P9301_18371 or P9301_18481

33. deoxythymidine triphosphate:DNA deoxynucleotidyltransferase (DNA-directed), EC 2.7.7.7
   diphosphate(3-) + DNA <-> dTTP(3-) + DNA  (intracellular)
   Genes: P9301_00001 or P9301_01481 or P9301_06471 or P9301_09131 or P9301_13291 or P9301_18371 or P9301_18481

34. dTTP:uridine 5'-phosphotransferase, EC 2.7.1.48
   2 H(+) + dTDP + UMP(2-) <-> uridine + dTTP(3-)  (intracellular)
   Genes: P9301_10701

35. ATP:dTDP phosphotransferase, EC 2.7.4.6
   H(+) + dTDP + ATP <-> dTTP(3-) + ADP  (intracellular)
   Genes: P9301_00491

36. dATP:uridine 5'-phosphotransferase, EC 2.7.1.48
   H(+) + dADP + UMP(2-) <-> dATP + uridine  (intracellular)
   Genes: P9301_10701

37. dGTP:uridine 5'-phosphotransferase, EC 2.7.1.48
   2 H(+) + dGDP + UMP(2-) <-> uridine + dGTP(3-)  (intracellular)
   Genes: P9301_10701

38. Uridine 5'-monophosphate phosphohydrolase, EC 3.1.3.1, 3.1.3.2, 3.1.3.25, 3.1.3.31, 3.1.3.5, 3.1.4.16
   H2O + UMP(2-) <-> uridine + phosphate  (intracellular)
   Genes: P9301_14561

39. ATP:dCMP phosphotransferase, EC 2.7.4.14, 2.7.4.25, 2.7.4.-
   dCDP + ADP <-> dCMP(2-) + ATP  (intracellular)
   Genes: P9301_17821

40. 2'-Deoxycytidine 5'-monophosphate phosphohydrolase, EC 3.1.3.-, 3.1.3.5
   H2O + dCMP(2-) <-> 2'-deoxycytidine + phosphate  (intracellular)
   Genes: P9301_14561

41. dCDP nucleotidohydrolase, EC 3.6.1.12, 3.6.1.15, 3.6.1.19, 3.6.1.6, 3.6.1.9
   H2O + dCDP <-> H(+) + dCMP(2-) + phosphate  (intracellular)
   Genes: P9301_17821

42. UTP:RNA uridylyltransferase, EC 2.7.7.48, 2.7.7.52, 2.7.7.6
   diphosphate(3-) + A 3'-phosphopolynucleotide <-> UTP (3-) + A 3'-phosphopolynucleotide  (intracellular)
   Genes: P9301_16211 or P9301_16741 or P9301_16751 or P9301_16761 or P9301_17271

43. polyribonucleotide:phosphate uridylyltransferase, EC 2.7.7.8
   UDP + A 3'-phosphopolynucleotide <-> A 3'-phosphopolynucleotide + phosphate  (intracellular)
   Genes: P9301_13921

44. CTP:RNA cytidylyltransferase (DNA-directed), EC 2.7.7.48, 2.7.7.6
   A 3'-phosphopolynucleotide + CTP(3-) <-> diphosphate(3-) + A 3'-phosphopolynucleotide  (intracellular)
   Genes: P9301_16211 or P9301_16741 or P9301_16751 or P9301_16761 or P9301_17271

45. polyribonucleotide:phosphate cytidylyltransferase, EC 2.7.7.8
   CDP + A 3'-phosphopolynucleotide <-> A 3'-phosphopolynucleotide + phosphate  (intracellular)
   Genes: P9301_13921

46. Uridine triphosphate pyrophosphohydrolase, EC 3.1.3.31, 3.1.4.1, 3.6.1.19, 3.6.1.23, 3.6.1.8, 3.6.1.9
   H(+) + diphosphate(3-) + UMP(2-) <-> UTP (3-) + H2O  (intracellular)
   Genes: P9301_03031 or P9301_18751

47. ATP:UDP phosphotransferase, EC 2.7.4.6
   H(+) + UDP + ATP <-> UTP (3-) + ADP  (intracellular)
   Genes: P9301_00491

48. CTP aminohydrolase, EC 3.5.4.13
   H(+) + H2O + CTP(3-) <-> UTP (3-) + NH4(+)  (intracellular)
   Genes: P9301_02671

49. UTP:ammonia ligase (ADP-forming), EC 6.3.4.2
   2 H(+) + CTP(3-) + ADP + phosphate <-> UTP (3-) + NH4(+) + ATP  (intracellular)
   Genes: P9301_18801

50. Cytosine aminohydrolase, EC 3.5.4.1
   H(+) + H2O + cytosine <-> NH4(+) + uracil  (intracellular)
   Genes: P9301_09411 or P9301_14901

51. 5-Methylcytosine aminohydrolase, EC 3.5.4.1
   H(+) + H2O + 5-methylcytosine <-> NH4(+) + thymine  (intracellular)
   Genes: P9301_09411 or P9301_14901

52. UTP:L-glutamine amido-ligase (ADP-forming), EC 6.3.4.2
   2 H(+) + CTP(3-) + ADP + L-glutamate + phosphate <-> UTP (3-) + H2O + ATP + L-glutamine zwitterion  (intracellular)
   Genes: P9301_18801

53. hydrogen-carbonate:L-glutamine amido-ligase (ADP-forming, carbamate-phosphorylating), EC 6.3.5.5
   H2O + 2 ATP + L-glutamine zwitterion + bicarbonate <-> 2 H(+) + carbamoyl phosphate(2-) + 2 ADP + L-glutamate + phosphate  (intracellular)
   Genes: P9301_09071 or P9301_10451

54. carbamoyl-phosphate:L-aspartate carbamoyltransferase, EC 2.1.3.2
   H(+) + N-carbamoyl-L-aspartate(2-) + phosphate <-> carbamoyl phosphate(2-) + L-aspartate(1-)  (intracellular)
   Genes: P9301_02551

55. (S)-dihydroorotate:fumarate oxidoreductase, EC 1.3.98.1
   orotate + succinate(2-) <-> (S)-dihydroorotate + fumarate(2-)  (intracellular)
   Genes: P9301_02191

56. (S)-dihydroorotate amidohydrolase, EC 3.5.2.3
   H2O + (S)-dihydroorotate <-> H(+) + N-carbamoyl-L-aspartate(2-)  (intracellular)
   Genes: P9301_05951

57. (S)-dihydroorotate:quinone oxidoreductase, EC 1.3.5.2
   orotate + a quinol <-> a quinone + (S)-dihydroorotate  (intracellular)
   Genes: P9301_02191

58. (S)-dihydroorotate:NAD+ oxidoreductase, EC 1.3.1.14, 1.3.3.2, 1.3.99.11
   H(+) + NADH(2-) + orotate <-> (S)-dihydroorotate + NAD(+)  (intracellular)
   Genes: P9301_02191

59. ATP:CDP phosphotransferase, EC 2.7.4.3, 2.7.4.6
   H(+) + CDP + ATP <-> CTP(3-) + ADP  (intracellular)
   Genes: P9301_00491

60. ATP:CMP phosphotransferase, EC 2.7.4.14, 2.7.4.25, 2.7.4.3
   CDP + ADP <-> ATP + CMP  (intracellular)
   Genes: P9301_17821

Genes: P9301_07141, P9301_05481, P9301_17821, P9301_02661, P9301_09071, P9301_10451, P9301_02551, P9301_05951, P9301_02191, P9301_02991, P9301_13921, P9301_16211, P9301_16741, P9301_16751, P9301_16761, P9301_17271, P9301_00491, P9301_02671, P9301_18801, P9301_08361, P9301_16231, P9301_10701, P9301_14561, P9301_09411, P9301_14901, P9301_02311, P9301_13401, P9301_00001, P9301_01481, P9301_06471, P9301_09131, P9301_13291, P9301_18371, P9301_18481, P9301_01491, P9301_15141, P9301_03031, P9301_18751